Reactions with no subsystem in Salmonella enterica subsp enterica serovar Newport str CVM 19447
Subsystem of AGORA2 Salmonella enterica subsp enterica serovar Newport str CVM 19447, a genome-scale metabolic model of Salmonella enterica subsp enterica serovar Newport str CVM 19447, version 2.01. It holds 34 reactions and 23 genes.

- ADP [cytosol] + 4 H+ [periplasm] + phosphate [cytosol] => ATP [cytosol] + H2O [cytosol] + 3 H+ [cytosol]. ATP synthase (four protons for one ATP), periplasmatic, no gene assigned.
- 2 H+ [cytosol] + 0.5 O2 [cytosol] + Ubiquinol-8 [cytosol] => H2O [cytosol] + 2 H+ [periplasm] + Ubiquinone-8 [cytosol]. cytochrome oxidase bd (ubiquinol-8: 2 protons), periplasmatic, no gene assigned.
- Formate [cytosol] + 3 H+ [cytosol] + Ubiquinone-8 [cytosol] => CO2 [cytosol] + 2 H+ [periplasm] + Ubiquinol-8 [cytosol]. formate dehydrogenase (quinone-8: 2 protons), periplasmatic, no gene assigned.
- 2 Fe2+ + H+ + NAD+ <=> 2 Fe3+ + NADH in the cytosol. Fe2 NAD oxidoreductase, encoded by SEEN447_RS40045.
- 0.0079397 10-Formyltetrahydrofolate + 0.0079397 2-Demethylmenaquinone 8 + 0.0079397 5-Methyltetrahydrofolate + 0.0079397 acyl carrier protein + 0.0018061 Peptidoglycan polymer (n subunits) + 0.0079397 Adenosylcobalamin + 0.26756 L-alanine + 0.0079397 S-Adenosyl-L-methionine + 0.1934 L-arginine + 0.14833 L-asparagine + 0.14833 L-aspartate + 41.2914 ATP + 0.0079397 calcium(2+) + 0.0079397 Chloride + 0.0085871 cardiolipin (tetraoctadecanoyl, n-C18:0) + 0.0085871 cardiolipin (14-methyl-hexadecanoyl, anteiso-C17) + 0.0085871 cardiolipin (15-methyl-hexadecanoyl, iso-C17) + 0.0079397 CoA + 0.0079397 Co2+ + 0.025039 core oligosaccharide lipid A + 0.026124 CTP + 0.0079397 Cu2+ + 0.056954 L-cysteine + 0.012845 dATP + 0.014028 dCTP + 0.014028 dGTP + DNA replication + 0.02504 dTDP-L-rhamnose + 0.012845 dTTP + 0.0079397 FAD + 0.0079397 Fe2+ + 0.0079397 Fe3+ + 0.261 L-glutamine + 0.261 L-glutamate + 0.40933 Glycine + 0.0079397 Reduced glutathione + 0.042403 GTP + 41.257 H+ + 0.081948 L-histidine + 0.27043 L-isoleucine + 0.0079397 potassium + 0.02504 KDO(2)-lipid IV(A) with laurate + 0.34746 L-leucine + 0.3237 L-lysine + 0.1135 L-methionine + 0.0079397 magnesium + 0.0079397 Mn2+ + 0.0079397 Menaquinone 8 + 0.0079397 NAD+ + 0.0079397 NADP+ + 0.0085871 phosphatidylethanolamine (dioctadecanoyl, n-C18:0) + 0.0085871 Phosphatidylethanolamine (14-methyl-hexadecanoyl, anteiso-C17) + 0.0085871 Phosphatidylethanolamine (15-methyl-hexadecanoyl, iso-C17) + 0.0085871 Phosphatidylglycerol (dioctadecanoyl, n-C18:0) + 0.0085871 Phosphatidylglycerol (14-methyl-hexadecanoyl, anteiso-C17) + 0.0085871 Phosphatidylglycerol (15-methyl-hexadecanoyl, iso-C17) + 0.17619 L-phenylalanine + 0.0079397 Protoheme + 0.16103 L-proline + Protein biosynthesis + 0.0079397 Putrescine + 0.0079397 Pyridoxal 5-phosphate + 0.0079397 Ubiquinone-8 + 0.0079397 Riboflavin + RNA transcription + 0.21675 L-serine + 0.0079397 Siroheme + 0.0079397 sulfate + 0.0079397 Spermidine + 0.0079397 5,6,7,8-Tetrahydrofolate + 0.0079397 Thiamine diphosphate + 0.18684 L-threonine + 0.054496 L-tryptophan + 0.11104 L-tyrosine + 0.0018061 Undecaprenyl diphosphate + 0.028225 UTP + 0.30772 L-valine + 0.0079397 Zinc => 0.0072242 Peptidoglycan polymer (n-1 subunits) + 41.257 ADP + 0.0079397 apoprotein + Produced biomass + 0.0079397 Cobinamide + 0.0079397 5,6-Dimethylbenzimidazole + 45.354 H2O + 41.2491 phosphate + 0.18489 Diphosphate in the cytosol. bio1, no gene assigned.
- H+ + NADH + Riboflavin => NAD+ + Reduced riboflavin in the cytosol. flavin reductase (NAD) (EC 1.5.1.36, 1.5.1.41), encoded by SEEN447_RS28545.
- Reduced ferredoxin + NADP+ => Oxidized ferredoxin + H+ + NADPH in the cytosol. frdo (EC 1.18.1.2), encoded by SEEN447_RS23945 or WP_000796293.1.
- Hydrogen [cytosol] + 2 H+ [cytosol] + Ubiquinone-8 [cytosol] => 2 H+ [periplasm] + Ubiquinol-8 [cytosol]. hydrogenase (ubiquinone-8: 2 protons), periplasmatic, no gene assigned.
- H+ + NADH + Ubiquinone-8 => NAD+ + Ubiquinol-8 in the cytosol. NADH dehydrogenase (ubiquinone-8 ) (EC 1.6.5.3), encoded by WP_000211053.1 or SEEN447_RS36910.
- 4.5 H+ [cytosol] + NADH [cytosol] + Ubiquinone-8 [cytosol] => 3.5 H+ [periplasm] + NAD+ [cytosol] + Ubiquinol-8 [cytosol]. NADH dehydrogenase (ubiquinone-8 & 3.5 protons), periplasmatic, no gene assigned.
- 2 H+ [cytosol] + Nitrate [cytosol] + Ubiquinol-8 [cytosol] => H2O [cytosol] + 2 H+ [periplasm] + Nitrite [cytosol] + Ubiquinone-8 [cytosol]. Nitrate reductase (Ubiquinol-8), periplasmatic, no gene assigned.
- 5 H+ + 3 NADH + Nitrite => 2 H2O + 3 NAD+ + Ammonium in the cytosol. nitrite Reductase (NADH) (EC 1.7.1.15), encoded by 796737.3.302_50.peg.
- 5 H+ + 3 NADPH + Nitrite => 2 H2O + 3 NADP+ + Ammonium in the cytosol. Nitrite reductase (NADP) (EC 1.7.1.4), encoded by 796737.3.302_50.peg.
- 6 Ferricytochrome c + 2 H2O + Ammonium <=> 6 Ferrocytochrome C + 8 H+ + Nitrite in the cytosol. Cytochrome c nitrite reductase (EC 1.7.2.2), encoded by SEEN447_RS39240.
- Nitrate [periplasm] + Ubiquinol-8 [cytosol] => H2O [periplasm] + Nitrite [periplasm] + Ubiquinone-8 [cytosol]. Respiratory nitrate reductase, periplasmic (Ubiquinol), periplasmatic, no gene assigned.
- 2 H+ [periplasm] + 3 Menaquinol 8 [cytosol] + Nitrite [periplasm] => 2 H2O [periplasm] + 3 Menaquinone 8 [cytosol] + Ammonium [periplasm]. Ammonia-forming cytochrome c nitrite reductase, periplasmic (Menaquinol), periplasmatic, no gene assigned.
- Hydrogen [cytosol] + 2 H+ [cytosol] + Menaquinone 8 [cytosol] => 2 H+ [periplasm] + Menaquinol 8 [cytosol]. Hydrogenase (menaquinone8: 2 protons), periplasmatic, no gene assigned.
- 4 H+ [cytosol] + Menaquinol 8 [cytosol] + 0.5 O2 [cytosol] => H2O [cytosol] + 4 H+ [periplasm] + Menaquinone 8 [cytosol]. Cytochrome oxidase, proton pump (Menaquinol), periplasmatic, no gene assigned.
- H+ + Menaquinone 8 + NADH => Menaquinol 8 + NAD+ in the cytosol. NADH dehydrogenase (menaquinone-8 & 0 protons) (EC 1.6.5.3), encoded by WP_000211053.1 or SEEN447_RS36910.
- 2 H+ [cytosol] + Menaquinol 8 [cytosol] + 0.5 O2 [cytosol] => H2O [cytosol] + 2 H+ [periplasm] + Menaquinone 8 [cytosol]. cytochrome oxidase bd (menaquinol-8: 2 protons), periplasmatic, no gene assigned.
- Dimethyl sulfoxide + Menaquinol 8 => Dimethyl sulfide + H2O + Menaquinone 8 in the cytosol. Dimethyl sulfoxide reductase (Menaquinol 8) (EC 1.8.5.3), encoded by (SEEN447_RS39100 or SEEN447_RS35725 or SEEN447_RS41975) and (SEEN447_RS35715 or SEEN447_RS39110 or SEEN447_RS41965) and (SEEN447_RS41970 or SEEN447_RS39105).
- Dimethyl sulfoxide [periplasm] + Menaquinol 8 [cytosol] => Dimethyl sulfide [periplasm] + H2O [periplasm] + Menaquinone 8 [cytosol]. Dimethyl sulfoxide reductase (Menaquinol), periplasmatic, no gene assigned.
- 2 H+ [cytosol] + Menaquinol 8 [cytosol] + Nitrate [cytosol] => H2O [cytosol] + 2 H+ [periplasm] + Menaquinone 8 [cytosol] + Nitrite [cytosol]. Nitrate reductase (Menaquinol-8), periplasmatic, no gene assigned.
- Menaquinol 8 [cytosol] + Nitrate [periplasm] => H2O [periplasm] + Menaquinone 8 [cytosol] + Nitrite [periplasm]. Respiratory nitrate reductase, periplasmic (Menaquinol), periplasmatic, no gene assigned.
- 2 H+ [periplasm] + Nitrite [periplasm] + 3 Ubiquinol-8 [cytosol] => 2 H2O [periplasm] + Ammonium [periplasm] + 3 Ubiquinone-8 [cytosol]. Ammonia-forming cytochrome c nitrite reductase, periplasmic (Ubiquinol), periplasmatic, no gene assigned.
- H+ + Menaquinol 8 + Trimethylamine N-oxide => H2O + Menaquinone 8 + trimethylamine in the cytosol. Trimethylamine N-oxide reductase (menaquinol 8) (EC 1.6.6.9), encoded by (SEEN447_RS39105 or SEEN447_RS41970) and (SEEN447_RS35715 or SEEN447_RS39110 or SEEN447_RS41965) and (SEEN447_RS39100 or SEEN447_RS41975 or SEEN447_RS35725).
- H+ [periplasm] + Menaquinol 8 [cytosol] + Trimethylamine N-oxide [periplasm] => H2O [periplasm] + Menaquinone 8 [cytosol] + trimethylamine [periplasm]. Trimethylamine N-oxide reductase menaquinol 8 (extracellular) irreversible, periplasmatic, no gene assigned.
- 2-Demethylmenaquinol 8 [cytosol] + H+ [periplasm] + Trimethylamine N-oxide [periplasm] <=> 2-Demethylmenaquinone 8 [cytosol] + H2O [periplasm] + trimethylamine [periplasm]. Trimethylamine N-oxide reductase demethylmenaquinol 8 (extracellular), periplasmatic, no gene assigned.
- 2-Demethylmenaquinone 8 + Hydrogen => 2-Demethylmenaquinol 8 in the cytosol. Hydrogenase (Demethylmenaquinone-8: 2 protons) (EC 1.12.99.6), encoded by (SEEN447_RS31530 or SEEN447_RS29915 or SEEN447_RS33450) and (SEEN447_RS31545 or SEEN447_RS33455 or SEEN447_RS29920).
- 2-Demethylmenaquinol 8 + Dimethyl sulfoxide => 2-Demethylmenaquinone 8 + Dimethyl sulfide + H2O in the cytosol. Dimethyl sulfoxide reductase (Demethylmenaquinol 8) (EC 1.8.5.3), encoded by (SEEN447_RS41970 or SEEN447_RS39105) and (SEEN447_RS41965 or SEEN447_RS35715 or SEEN447_RS39110) and (SEEN447_RS41975 or SEEN447_RS35725 or SEEN447_RS39100).
- 2-Demethylmenaquinone 8 + H+ + NADH => 2-Demethylmenaquinol 8 + NAD+ in the cytosol. NADH dehydrogenase (demethylmenaquinone-8 & 0 protons) (EC 1.6.5.3), encoded by WP_000211053.1 or SEEN447_RS36910.
- 2-Demethylmenaquinol 8 [cytosol] + Dimethyl sulfoxide [periplasm] => 2-Demethylmenaquinone 8 [cytosol] + Dimethyl sulfide [periplasm] + H2O [periplasm]. Dimethyl sulfoxide reductase (2-demethylmenaquinone), periplasmatic, no gene assigned.
- 2-Demethylmenaquinol 8 + H+ + Trimethylamine N-oxide => 2-Demethylmenaquinone 8 + H2O + trimethylamine in the cytosol. Trimethylamine N-oxide reductase (demethylmenaquinol 8) (EC 1.6.6.9), encoded by (SEEN447_RS39105 or SEEN447_RS41970) and (SEEN447_RS39110 or SEEN447_RS35715 or SEEN447_RS41965) and (SEEN447_RS35725 or SEEN447_RS41975 or SEEN447_RS39100).
- Glycerol 3-phosphate + Chinone <=> Dihydroxyacetone phosphate + Hydroquinone in the cytosol. sn-glycerol 3-phosphate:quinone oxidoreductase, encoded by WP_000448180.1.

Genes: SEEN447_RS39100, SEEN447_RS35725, SEEN447_RS41975, SEEN447_RS35715, SEEN447_RS39110, SEEN447_RS41965, SEEN447_RS41970, SEEN447_RS39105, SEEN447_RS40045, SEEN447_RS28545, SEEN447_RS23945, WP_000796293.1, SEEN447_RS31530, SEEN447_RS29915, SEEN447_RS33450, SEEN447_RS31545, SEEN447_RS33455, SEEN447_RS29920, WP_000211053.1, SEEN447_RS36910, 796737.3.302_50.peg, SEEN447_RS39240, WP_000448180.1